A KEGG organism pathway
Organism: Pontibacillus sp. ALD_SL1 (Prokaryotes > Bacteria > Bacilli > Pontibacillus)
Projected from a reference pathway through KEGG orthologs, so not all of it need apply to this organism.
Only part of this genome's gene assignments is listed here.

Reaction sequence 1 (genes listed for only part of it)
(1) L-Aspartate => Iminoaspartate. Reaction R00481 or R07410 or R07407.
(2) Iminoaspartate => Quinolinate. Quinolinate + 2 H2O + Orthophosphate <=> Iminoaspartate + Glycerone phosphate (R04292, EC 2.5.1.72). Catalysed by quinolinate synthase: nadA (IMZ31_18225).
(3) Quinolinate => Nicotinate D-ribonucleotide. Nicotinate D-ribonucleotide + Diphosphate + CO2 <=> Quinolinate + 5-Phospho-alpha-D-ribose 1-diphosphate (R03348, EC 2.4.2.19). Catalysed by nicotinate-nucleotide pyrophosphorylase (carboxylating): nadC (IMZ31_18220).
(4) Nicotinate D-ribonucleotide <=> Deamino-NAD+. Reaction R03005.
(5) Deamino-NAD+ => NAD+. ATP + Deamino-NAD+ + Ammonia <=> AMP + Diphosphate + NAD+ (R00189, EC 6.3.1.5). Catalysed by NAD+ synthase: nadE (IMZ31_13490), nadE (IMZ31_14900).

Further reactions
- Nicotinate D-ribonucleoside <=> Nicotinate. Nicotinate D-ribonucleoside + Orthophosphate <=> Nicotinate + alpha-D-Ribose 1-phosphate + H+ (R02295, EC 2.4.2.1). Catalysed by purine-nucleoside phosphorylase: deoD (IMZ31_15180).
- Nicotinamide-beta-riboside <=> Nicotinamide. Nicotinamide-beta-riboside + Orthophosphate <=> Nicotinamide + alpha-D-Ribose 1-phosphate (R02294, EC 2.4.2.1). Catalysed by purine-nucleoside phosphorylase: deoD.

This pathway is Nicotinate and nicotinamide metabolism - Pontibacillus sp. ALD_SL1.
KEGG pathway pona00760
Class: Metabolism > Metabolism of cofactors and vitamins
